One subsystem of Faecalibacterium_prausnitzii_SL3_3_fna_assembly_RAST_fbamodel_SEED_model (hzauzqy/Exogenous-Nutrients), a genome-scale metabolic model of Faecalibacterium prausnitzii: 13 reactions and 14 genes.
The model file names no subsystems; reactions are grouped by the subsystem or pathway that their identifiers have in BiGG, VMH, KEGG or MetaCyc, so a group may be only a fragment of its pathway.

1. N Acetylneuraminate pyruvate lyase N acetyl D mannosamine forming, EC 2.7.1.59, 4.1.3.3, 4.2.1.66
   Neu5Ac ⇌ Pyruvate + N-Acetyl-D-mannosamine  (cytosol_0)
   Genes: COBRAProtein223 [Faecalibacterium_prausnitzii_SL3_3.fna_assembly.RAST.CDS.1745]

2. N acetyl D glucosamine 2 epimerase, EC 2.7.1.59, 5.1.3.8
   N-Acetyl-D-glucosamine ⇌ N-Acetyl-D-mannosamine  (cytosol_0)
   Genes: COBRAProtein626 [Faecalibacterium_prausnitzii_SL3_3.fna_assembly.RAST.CDS.1858]

3. N acetylmuramate 6 phosphate hydro lyase N acetyl D glucosamine 6 phosphate forming, EC 4.2.1.126
   H2O + MurNAc 6-phosphate ⇌ H+ + N-Acetyl-D-glucosamine 6-phosphate + D-Lactate  (cytosol_0)
   Genes: COBRAProtein347 [Faecalibacterium_prausnitzii_SL3_3.fna_assembly.RAST.CDS.1883]

4. N-Acetyl-D-glucosamine-6-phosphate amidohydrolase, EC 3.5.1.25
   H2O + N-Acetyl-D-glucosamine 6-phosphate ⇌ Acetate + D-Glucosamine phosphate  (cytosol_0)
   Genes: COBRAProtein346 [Faecalibacterium_prausnitzii_SL3_3.fna_assembly.RAST.CDS.2007]

5. D glucosamine 6 phosphate aminohydrolase ketol isomerizing, EC 3.5.99.6
   H2O + D-Glucosamine phosphate → D-fructose-6-phosphate + NH3  (cytosol_0)
   Genes: COBRAProtein500 [Faecalibacterium_prausnitzii_SL3_3.fna_assembly.RAST.CDS.1089] or COBRAProtein499 [Faecalibacterium_prausnitzii_SL3_3.fna_assembly.RAST.CDS.1032]

6. D-Glucosamine 1-phosphate 1,6-phosphomutase, EC 5.4.2.10
   D-Glucosamine1-phosphate ⇌ D-Glucosamine phosphate  (cytosol_0)
   Genes: COBRAProtein628 [Faecalibacterium_prausnitzii_SL3_3.fna_assembly.RAST.CDS.278] or COBRAProtein629 [Faecalibacterium_prausnitzii_SL3_3.fna_assembly.RAST.CDS.2811] or COBRAProtein627 [Faecalibacterium_prausnitzii_SL3_3.fna_assembly.RAST.CDS.2090]

7. N-Acetyl-D-glucosamine 6-phosphate 2-epimerase, EC 5.1.3.9
   N-Acetyl-D-glucosamine 6-phosphate ⇌ N-Acetylmannosamine 6-phosphate  (cytosol_0)
   Genes: COBRAProtein535 [Faecalibacterium_prausnitzii_SL3_3.fna_assembly.RAST.CDS.1747]

8. UDP-N-acetylmuramate:NADP+ oxidoreductase, EC 1.1.1.158, 1.3.1.98
   NADP + UDP-MurNAc ⇌ H+ + NADPH + UDP-N-acetylglucosamine enolpyruvate  (cytosol_0)
   Genes: COBRAProtein549 [Faecalibacterium_prausnitzii_SL3_3.fna_assembly.RAST.CDS.3338]

9. Acetyl-CoA:D-glucosamine-1-phosphate N-acetyltransferase, EC 2.3.1.157
   Acetyl-CoA + D-Glucosamine1-phosphate → H+ + CoA + N-Acetyl-D-glucosamine1-phosphate  (cytosol_0)
   Genes: COBRAProtein595 [Faecalibacterium_prausnitzii_SL3_3.fna_assembly.RAST.CDS.1622] and COBRAProtein595 [Faecalibacterium_prausnitzii_SL3_3.fna_assembly.RAST.CDS.1622]

10. UTP:N-acetyl-alpha-D-glucosamine-1-phosphate uridylyltransferase, EC 2.7.7.23
   UTP + N-Acetyl-D-glucosamine1-phosphate → PPi + UDP-N-acetylglucosamine  (cytosol_0)
   Genes: COBRAProtein595 [Faecalibacterium_prausnitzii_SL3_3.fna_assembly.RAST.CDS.1622] and COBRAProtein595 [Faecalibacterium_prausnitzii_SL3_3.fna_assembly.RAST.CDS.1622]

11. Phosphoenolpyruvate UDP N acetyl D glucosamine 1 carboxyvinyl transferase, EC 2.5.1.7
   UDP-N-acetylglucosamine + Phosphoenolpyruvate → Phosphate + UDP-N-acetylglucosamine enolpyruvate  (cytosol_0)
   Genes: COBRAProtein557 [Faecalibacterium_prausnitzii_SL3_3.fna_assembly.RAST.CDS.3393] or COBRAProtein556 [Faecalibacterium_prausnitzii_SL3_3.fna_assembly.RAST.CDS.1801]

12. UDP-N-acetyl-D-glucosamine 2-epimerase, EC 5.1.3.14
   UDP-N-acetylglucosamine → UDP-N-acetyl-D-mannosamine  (cytosol_0)
   Genes: unknown gene

13. UDP-N-acetyl-D-glucosamine 4-epimerase, EC 5.1.3.2, 5.1.3.7
   UDP-N-acetylglucosamine → UDP-N-acetyl-D-galactosamine  (cytosol_0)
   Genes: unknown gene

Genes: COBRAProtein223, COBRAProtein346, COBRAProtein347, COBRAProtein500, COBRAProtein499, COBRAProtein535, COBRAProtein549, COBRAProtein557, COBRAProtein556, COBRAProtein595, COBRAProtein626, COBRAProtein628, COBRAProtein629, COBRAProtein627

Subsystem: Amino sugar and nucleotide sugar metabolism